SRR9274619.asm1 (Gibbons-Lab/2021_microbiome_course_data): Fructose and mannose metabolism
Organism: an organism or community that the file does not name
5 reactions and 4 genes.
The model file names no subsystems; reactions are grouped by the subsystem or pathway that their identifiers have in BiGG, VMH, KEGG or MetaCyc, so a group may be only a fragment of its pathway.

1. A6PAG2
   ATP + Beta D-Galactose → ADP + D-Galactose 6-phosphate + H+  (cytosol)

2. ABFPT2
   ATP + Beta-D-fructose → ADP + D-Fructose 6-phosphate + H+  (cytosol)

3. D Fructose 1 phosphate D glyceraldehyde 3 phosphate lyase, EC 4.1.2.13
   D-Fructose 1-phosphate ⇌ Dihydroxyacetone phosphate + D-Glyceraldehyde  (cytosol)
   Genes: k141_14_91

4. Mannose 1 phosphate guanylyltransferase, EC 2.7.7.13
   GTP + H+ + D-Mannose 1-phosphate → GDP-D-mannose + Diphosphate  (cytosol)
   Genes: k141_6_166 or k141_8_26

5. D sorbitol dehydrogenase  D fructose producing, EC 1.1.1.14, 1.1.1.15
   NAD+ + D-Sorbitol → D-Fructose + H+ + NADH  (cytosol)
   Genes: k141_19_70